A KEGG organism pathway
Organism: Bifidobacterium longum BXY01 (Prokaryotes > Bacteria > Actinomycetota > Bifidobacterium)
The steps and any description are KEGG's general ones. This genome's genes are matched to them by orthology.

[Interactions and regulation (reference wiring, genes placed by orthology)]
* GS08_06360 [iscS] activates GS08_03360 [moeB].

[Genes]
* GS08_06360: cysteine desulfurase [K04487; EC 2.8.1.7]
* GS08_03360: adenylyltransferase [K21029; EC 2.7.7.80]
* GS08_03350: thiamine biosynthesis protein ThiS [K03154]

This pathway is Sulfur relay system - Bifidobacterium longum BXY01.
KEGG pathway blx04122
Class: Genetic Information Processing > Folding, sorting and degradation

Ubiquitin and ubiquitin-like proteins (Ubls) are signalling messengers that control many cellular functions, such as cell proliferation, apoptosis, and DNA repair. It is suggested that Ub-protein modification evolved from prokaryotic sulfurtransfer systems. Molybdenum cofactor (Moco) and thiamin are sulfur-containing cofactors whose biosynthesis includes a key sulfur transfer step that uses unique sulfur carrier proteins, MoaD and ThiS. Ubiquitin, MoaD, and ThiS are all structurally related proteins whose C-termini are activated through adenylation by homologous E1-like enzymes. s2T biosynthesis may share similar chemistry with Moco and thiamin synthesis. In Saccharomyces cerevisiae, Urm1 and Uba4 function as part of a ubl protein conjugation system, though they have sequence homology to bacterial sulfur-transfer enzymes and the ability to function in sulfur transfer.
